Cyanate Degradation (SMP0354837)

Organism: Shigella dysenteriae Sd197
Category: Metabolite Pathway / Metabolic
Propagated by homology from SMP0002111

Summary:
The cyanate degradation pathway begins with the transportation of cyanate into the cytosol through a cynX transporter. Once inside the cytosol cyanate reacts with hydrogen carbonate and a hydrogen ion through a cyanase resulting in the release of carbon dioxide and carbamate. Carbamate reacts spontaneously with hydrogen resulting in the release of ammonium and carbon dioxide. Carbon dioxide reacts with water through carbonic anhydrase resulting in the release of hydrogen ion and hydrogen carbonate.